A KEGG organism pathway
Organism: Psychrobacter sp. PRwf-1 (Prokaryotes > Bacteria > other Gammaproteobacteria > Psychrobacter)
Derived from the reference map by orthology, which does not show that the pathway is active here.

[Genes]
* PsycPRwf_0880: DNA-(apurinic or apyrimidinic site) lyase / endonuclease III [K10773; EC 3.2.2.-, 4.2.99.18]
* PsycPRwf_1590: Uracil-DNA glycosylase [K03648; EC 3.2.2.27]
* PsycPRwf_0168: A/G-specific DNA-adenine glycosylase [K03575; EC 3.2.2.31]
* PsycPRwf_0382: DNA-(apurinic or apyrimidinic site) lyase / Formamidopyrimidine-DNA glycosylase [K10563; EC 3.2.2.23, 4.2.99.18]
* PsycPRwf_0495: DNA-3-methyladenine glycosylase II [K01247; EC 3.2.2.21]
* PsycPRwf_1258: Exodeoxyribonuclease III [K01142; EC 3.1.11.2]
* PsycPRwf_2048: DNA polymerase I [K02335; EC 2.7.7.7]
* PsycPRwf_0790: exonuclease RecJ [K07462; EC 3.1.-.-]
* PsycPRwf_0473: DNA ligase, NAD-dependent [K01972; EC 6.5.1.2]

The pathway described above: Base excision repair - Psychrobacter sp. PRwf-1
KEGG pathway prw03410
Class: Genetic Information Processing > Replication and repair
